Reactions with no subsystem in an organism or community that the file does not name
Subsystem of mutant_ilvE (IdunBurgos/SteadierCom-Case-Studies), a genome-scale metabolic model of an organism or community that the file does not name. It holds 329 reactions and 13 genes.

1. Phosphate exchange (EX_pi_e)
   Phosphate ->  (extracellular space)

2. CO2 exchange (EX_co2_e)
   CO2 ->  (extracellular space)

3. L-Methionine exchange (EX_met__L_e)
   L-Methionine ->  (extracellular space)

4. L-Methionine S-oxide exchange (EX_metsox_S__L_e)
   L-Methionine Sulfoxide ->  (extracellular space)

5. N-Acetyl-D-glucosamine exchange (EX_acgam_e)
   N-Acetyl-D-glucosamine ->  (extracellular space)

6. Cellobiose exchange (EX_cellb_e)
   Cellobiose ->  (extracellular space)

7. L-Carnitine exchange (EX_crn_e)
   L-Carnitine ->  (extracellular space)

8. Hypoxanthine exchange (EX_hxan_e)
   Hypoxanthine ->  (extracellular space)

9. L-Isoleucine exchange (EX_ile__L_e)
   L-Isoleucine ->  (extracellular space)

10. Fe3+ exchange (EX_fe3_e)
   Iron (Fe3+) ->  (extracellular space)

11. L-Lactate exchange (EX_lac__L_e)
   L-Lactate ->  (extracellular space)

12. L-Leucine exchange (EX_leu__L_e)
   L-Leucine ->  (extracellular space)

13. D-Gluconate exchange (EX_glcn_e)
   D-Gluconate ->  (extracellular space)

14. Nitrate exchange (EX_no3_e)
   Nitrate ->  (extracellular space)

15. H+ exchange (EX_h_e)
   H+ ->  (extracellular space)

16. Ornithine exchange (EX_orn_e)
   Ornithine ->  (extracellular space)

17. L-Glutamine exchange (EX_gln__L_e)
   L-Glutamine ->  (extracellular space)

18. L-Proline exchange (EX_pro__L_e)
   L-Proline ->  (extracellular space)

19. D-Mannose exchange (EX_man_e)
   D-Mannose ->  (extracellular space)

20. Adenine exchange (EX_ade_e)
   Adenine ->  (extracellular space)

21. Mn2+ exchange (EX_mn2_e)
   Manganese ->  (extracellular space)

22. 4-Aminobutanoate exchange (EX_4abut_e)
   4-Aminobutanoate ->  (extracellular space)

23. Acetate exchange (EX_ac_e)
   Acetate ->  (extracellular space)

24. 2-Oxoglutarate exchange (EX_akg_e)
   2-Oxoglutarate ->  (extracellular space)

25. L-Arginine exchange (EX_arg__L_e)
   L-Arginine ->  (extracellular space)

26. Succinate exchange (EX_succ_e)
   Succinate ->  (extracellular space)

27. Thymidine exchange (EX_thymd_e)
   Thymidine ->  (extracellular space)

28. D-Ribose exchange (EX_rib__D_e)
   D-Ribose ->  (extracellular space)

29. L-Tyrosine exchange (EX_tyr__L_e)
   L-Tyrosine ->  (extracellular space)

30. Cytidine exchange (EX_cytd_e)
   Cytidine ->  (extracellular space)

31. Deoxycytidine exchange (EX_dcyt_e)
   Deoxycytidine ->  (extracellular space)

32. Fumarate exchange (EX_fum_e)
   Fumarate ->  (extracellular space)

33. D-Sorbitol exchange (EX_sbt__D_e)
   D-Sorbitol ->  (extracellular space)

34. L-Glutamate exchange (EX_glu__L_e)
   L-Glutamate ->  (extracellular space)

35. Guanine exchange (EX_gua_e)
   Guanine ->  (extracellular space)

36. Biotin exchange (EX_btn_e)
   Biotin <->  (extracellular space)

37. Putrescine exchange (EX_ptrc_e)
   Putrescine ->  (extracellular space)

38. Spermidine exchange (EX_spmd_e)
   Spermidine ->  (extracellular space)

39. Thymine exchange (EX_thym_e)
   Thymine ->  (extracellular space)

40. Xanthosine exchange (EX_xtsn_e)
   Xanthosine ->  (extracellular space)

41. Fe2+ exchange (EX_fe2_e)
   Fe2+ ->  (extracellular space)

42. D-Glucose exchange (EX_glc__D_e)
   D-Glucose ->  (extracellular space)

43. Allantoin exchange (EX_alltn_e)
   Allantoin ->  (extracellular space)

44. Uracil exchange (EX_ura_e)
   Uracil ->  (extracellular space)

45. L-Valine exchange (EX_val__L_e)
   L-Valine ->  (extracellular space)

46. Xanthine exchange (EX_xan_e)
   Xanthine ->  (extracellular space)

47. Deoxyguanosine exchange (EX_dgsn_e)
   Deoxyguanosine ->  (extracellular space)

48. L-Arabinose exchange (EX_arab__L_e)
   L-Arabinose ->  (extracellular space)

49. D-Fructose exchange (EX_fru_e)
   D-Fructose ->  (extracellular space)

50. D-Galactose exchange (EX_gal_e)
   D-Galactose ->  (extracellular space)

51. D-Xylose exchange (EX_xyl__D_e)
   D-Xylose ->  (extracellular space)

52. Deoxyuridine exchange (EX_duri_e)
   Deoxyuridine ->  (extracellular space)

53. Formate exchange (EX_for_e)
   Formate ->  (extracellular space)

54. Glycine exchange (EX_gly_e)
   Glycine ->  (extracellular space)

55. H2 exchange (EX_h2_e)
   Hydrogen ->  (extracellular space)

56. L-Lysine exchange (EX_lys__L_e)
   L-Lysine ->  (extracellular space)

57. L-Serine exchange (EX_ser__L_e)
   L-Serine ->  (extracellular space)

58. Thiamin exchange (EX_thm_e)
   Thiamin <->  (extracellular space)

59. L-Tryptophan exchange (EX_trp__L_e)
   L-Tryptophan ->  (extracellular space)

60. Deoxyinosine exchange (EX_din_e)
   Deoxyinosine ->  (extracellular space)

61. FMN exchange (EX_fmn_e)
   FMN ->  (extracellular space)

62. Oxidized glutathione exchange (EX_gthox_e)
   Oxidized glutathione ->  (extracellular space)

63. Trimethylamine N-oxide exchange (EX_tmao_e)
   Trimethylamine N-oxide ->  (extracellular space)

64. Acetaldehyde exchange (EX_acald_e)
   Acetaldehyde ->  (extracellular space)

65. Melibiose exchange (EX_melib_e)
   Melibiose ->  (extracellular space)

66. Sucrose exchange (EX_sucr_e)
   Sucrose ->  (extracellular space)

67. Trehalose exchange (EX_tre_e)
   Trehalose ->  (extracellular space)

68. Zinc exchange (EX_zn2_e)
   Zinc ->  (extracellular space)

69. Hexadecenoate (n-C16:1) exchange (EX_hdcea_e)
   Hexadecenoate (n-C16:1) ->  (extracellular space)

70. D-lactate exchange (EX_lac__D_e)
   D-Lactate ->  (extracellular space)

71. Tetradecenoate (n-C14:1) exchange (EX_ttdcea_e)
   Tetradecenoate (n-C14:1) ->  (extracellular space)

72. Hydrogen sulfide exchange (EX_h2s_e)
   Hydrogen sulfide ->  (extracellular space)

73. Reduced glutathione exchange (EX_gthrd_e)
   Reduced glutathione ->  (extracellular space)

74. Meso-2,6-Diaminoheptanedioate exchange (EX_26dap__M_e)
   Meso-2,6-Diaminoheptanedioate ->  (extracellular space)

75. N-Acetylneuraminate exchange (EX_acnam_e)
   N-Acetylneuraminate ->  (extracellular space)

76. AMP exchange (EX_amp_e)
   AMP ->  (extracellular space)

77. Dihydroxyacetone exchange (EX_dha_e)
   Dihydroxyacetone ->  (extracellular space)

78. L-Fucose exchange (EX_fuc__L_e)
   L-Fucose ->  (extracellular space)

79. D-Methionine exchange (EX_met__D_e)
   D-Methionine ->  (extracellular space)

80. L-tartrate exchange (EX_tartr__L_e)
   L-tartrate ->  (extracellular space)

81. Taurine exchange (EX_taur_e)
   Taurine ->  (extracellular space)

82. Maltopentaose exchange (EX_maltpt_e)
   Maltopentaose ->  (extracellular space)

83. D-Glyceraldehyde exchange (EX_glyald_e)
   D-Glyceraldehyde ->  (extracellular space)

84. D-Glucuronate exchange (EX_glcur_e)
   D-Glucuronate ->  (extracellular space)

85. NMN exchange (EX_nmn_e)
   NMN ->  (extracellular space)

86. Urea exchange (EX_urea_e)
   Urea ->  (extracellular space)

87. D-fructose 6-phosphate exchange (EX_f6p_e)
   D-Fructose 6-phosphate ->  (extracellular space)

88. L-Rhamnose exchange (EX_rmn_e)
   L-Rhamnose ->  (extracellular space)

89. Tetradecanoate (n-C14:0) exchange (EX_ttdca_e)
   Tetradecanoate (n-C14:0) ->  (extracellular space)

90. Glycolate exchange (EX_glyclt_e)
   Glycolate ->  (extracellular space)

91. D-Glucose 6-phosphate exchange (EX_g6p_e)
   D-Glucose 6-phosphate ->  (extracellular space)

92. 2-Dehydro-3-deoxy-D-gluconate exchange (EX_2ddglcn_e)
   2-Dehydro-3-deoxy-D-gluconate ->  (extracellular space)

93. S-Methyl-L-methionine exchange (EX_mmet_e)
   S-Methyl-L-methionine ->  (extracellular space)

94. D-Galactarate exchange (EX_galct__D_e)
   D-Galactarate ->  (extracellular space)

95. L-Idonate exchange (EX_idon__L_e)
   L-Idonate ->  (extracellular space)

96. Indole exchange (EX_indole_e)
   Indole ->  (extracellular space)

97. 3-hydroxycinnamic acid exchange (EX_3hcinnm_e)
   3-hydroxycinnamic acid ->  (extracellular space)

98. Acetoacetate exchange (EX_acac_e)
   Acetoacetate ->  (extracellular space)

99. N-Acetyl-D-mannosamine exchange (EX_acmana_e)
   N-Acetyl-D-mannosamine ->  (extracellular space)

100. D-Galacturonate exchange (EX_galur_e)
   D-Galacturonate ->  (extracellular space)

101. Adenosine exchange (EX_adn_e)
   Adenosine ->  (extracellular space)

102. Inosine exchange (EX_ins_e)
   Inosine ->  (extracellular space)

103. Mg exchange (EX_mg2_e)
   Magnesium ->  (extracellular space)

104. Glycerol 3-phosphate exchange (EX_glyc3p_e)
   Glycerol 3-phosphate ->  (extracellular space)

105. Butyrate (n-C4:0) exchange (EX_but_e)
   Butyrate (n-C4:0) ->  (extracellular space)

106. Lactose exchange (EX_lcts_e)
   Lactose ->  (extracellular space)

107. Octadecanoate (n-C18:0) exchange (EX_ocdca_e)
   Octadecanoate (n-C18:0) ->  (extracellular space)

108. Cob(I)alamin exchange (EX_cbl1_e)
   Cob(I)alamin ->  (extracellular space)

109. Nicotinate exchange (EX_nac_e)
   Nicotinate ->  (extracellular space)

110. Deoxyadenosine exchange (EX_dad_2_e)
   Deoxyadenosine ->  (extracellular space)

111. D-Serine exchange (EX_ser__D_e)
   D-Serine ->  (extracellular space)

112. D-Glucosamine 6-phosphate exchange (EX_gam6p_e)
   D-Glucosamine 6-phosphate ->  (extracellular space)

113. 1,5-Diaminopentane exchange (EX_15dap_e)
   1,5-Diaminopentane ->  (extracellular space)

114. Octadecenoate (n-C18:1) exchange (EX_ocdcea_e)
   Octadecenoate (n-C18:1) ->  (extracellular space)

115. Cyanate exchange (EX_cynt_e)
   Cyanate ->  (extracellular space)

116. D-Galactonate exchange (EX_galctn__D_e)
   D-Galactonate ->  (extracellular space)

117. Glycine betaine exchange (EX_glyb_e)
   Glycine betaine ->  (extracellular space)

118. Calcium exchange (EX_ca2_e), EC 3.6.3.8
   Calcium ->  (extracellular space)

119. Sulfite exchange (EX_so3_e)
   Sulfite ->  (extracellular space)

120. L-Ascorbate exchange (EX_ascb__L_e)
   L-Ascorbate ->  (extracellular space)

121. Beta-Alanine exchange (EX_ala_B_e)
   Beta-Alanine ->  (extracellular space)

122. Agmatine exchange (EX_agm_e)
   Agmatine ->  (extracellular space)

123. Myo-Inositol hexakisphosphate exchange (EX_minohp_e)
   Myo-Inositol hexakisphosphate ->  (extracellular space)

124. Phosphonate exchange (EX_ppt_e)
   Phosphonate ->  (extracellular space)

125. Hexanoate (n-C6:0) exchange (EX_hxa_e)
   Hexanoate (n-C6:0) ->  (extracellular space)

126. L-Lyxose exchange (EX_lyx__L_e)
   L-Lyxose ->  (extracellular space)

127. N-Acetylmuramate exchange (EX_acmum_e)
   N-Acetylmuramate ->  (extracellular space)

128. Decanoate (n-C10:0) exchange (EX_dca_e)
   Decanoate (n-C10:0) ->  (extracellular space)

129. D-Allose exchange (EX_all__D_e)
   D-Allose ->  (extracellular space)

130. Octanoate (n-C8:0) exchange (EX_octa_e)
   Octanoate (n-C8:0) ->  (extracellular space)

131. Phosphonate hydrogenase (periplasm) (PPTHpp)
   H2O + Phosphonate -> Hydrogen + Phosphate  (periplasm)
   Genes: phoA

132. L-Xylulose exchange (EX_xylu__L_e)
   L-Xylulose ->  (extracellular space)

133. GDP exchange (EX_gdp_e)
   GDP ->  (extracellular space)

134. GTP exchange (EX_gtp_e)
   GTP ->  (extracellular space)

135. Trimethylamine exchange (EX_tma_e)
   Trimethylamine ->  (extracellular space)

136. D-Fructuronate exchange (EX_fruur_e)
   D-Fructuronate ->  (extracellular space)

137. Maltotriose exchange (EX_malttr_e)
   Maltotriose ->  (extracellular space)

138. Cobinamide exchange (EX_cbi_e)
   Cobinamide ->  (extracellular space)

139. Aerobactin exchange (EX_arbtn_fe3_e)
   Aerobactin ->  (extracellular space)

140. Coprogen exchange (EX_cpgn_e)
   Coprogen ->  (extracellular space)

141. EX ch4 LPAREN e RPAREN (EX_ch4_e)
   Methane ->  (extracellular space)

142. Adenosylcobalamin exchange (EX_adocbl_e)
   Adenosylcobalamin ->  (extracellular space)

143. Propionate exchange (EX_ppa_e)
   Propionate (n-C3:0) ->  (extracellular space)

144. Ni2+ exchange (EX_ni2_e)
   Nickel ->  (extracellular space)

145. Nitric oxide exchange (EX_no_e)
   Nitric oxide ->  (extracellular space)

146. Exchange of Flavin adenine dinucleotide oxidized (EX_fad_e)
   FAD ->  (extracellular space)

147. Methanol exchange (EX_meoh_e)
   Methanol ->  (extracellular space)

148. Fe(III)dicitrate exchange (EX_fe3dcit_e)
   Fe(III)dicitrate ->  (extracellular space)

149. Fe(III)hydroxamate exchange (EX_fe3hox_e)
   Fe(III)hydroxamate ->  (extracellular space)

150. Ferrichrome exchange (EX_fecrm_e)
   Ferrichrome ->  (extracellular space)

151. Fe-enterobactin exchange (EX_feenter_e)
   Fe-enterobactin ->  (extracellular space)

152. Ferroxamine exchange (EX_feoxam_e)
   Generic ferrioxamine-Fe-III ->  (extracellular space)

153. 3'-AMP exchange (EX_3amp_e)
   3 AMP ->  (extracellular space)

154. 3'-GMP exchange (EX_3gmp_e)
   Guanosine 3 phosphate ->  (extracellular space)

155. 3'-UMP exchange (EX_3ump_e)
   3 UMP ->  (extracellular space)

156. Cu2+ exchange (EX_cu2_e)
   Copper ->  (extracellular space)

157. (R)-Glycerate exchange (EX_glyc__R_e)
   (R)-Glycerate ->  (extracellular space)

158. (enterobacterial common antigen)x4 core oligosaccharide lipid A exchange (EX_eca4colipa_e)
   (enterobacterial common antigen)x4 core oligosaccharide lipid A ->  (extracellular space)

159. D-Malate exchange (EX_mal__D_e)
   D-Malate ->  (extracellular space)

160. Selenate exchange (EX_sel_e)
   Selenate ->  (extracellular space)

161. Hg2+ exchange (EX_hg2_e)
   Mercury charged 2 ->  (extracellular space)

162. Co2+ exchange (EX_cobalt2_e)
   Co2+ ->  (extracellular space)

163. Protoheme exchange (EX_pheme_e)
   Protoheme ->  (extracellular space)

164. Methanesulfonate exchange (EX_mso3_e)
   Methanesulfonate ->  (extracellular space)

165. 2',3'-Cyclic AMP exchange (EX_23camp_e)
   2',3'-Cyclic AMP ->  (extracellular space)

166. 2',3'-Cyclic GMP exchange (EX_23cgmp_e)
   2',3'-Cyclic GMP ->  (extracellular space)

167. 2',3'-Cyclic UMP exchange (EX_23cump_e)
   2',3'-Cyclic UMP ->  (extracellular space)

168. Sulfoacetate exchange (EX_sulfac_e)
   Sulfoacetate ->  (extracellular space)

169. Butanesulfonate exchange (EX_butso3_e)
   Butanesulfonate ->  (extracellular space)

170. Ethanesulfonate exchange (EX_ethso3_e)
   Ethanesulfonate ->  (extracellular space)

171. Tyramine exchange (EX_tym_e)
   Tyramine ->  (extracellular space)

172. IMP exchange (EX_imp_e)
   IMP ->  (extracellular space)

173. Glutaredoxin reductase (GRXR), EC 1.8.4.2
   Glutaredoxin (oxidized) + 2 Reduced glutathione -> Glutaredoxin (reduced) + Oxidized glutathione  (cytosol)
   Genes: grxB or grxC or grxD or grxA

174. Fe(III)hydoxamate, unloaded exchange (EX_fe3hox_un_e)
   Fe(III)hydoxamate, unloaded ->  (extracellular space)

175. 2,3-diaminopropionate exchange (EX_23dappa_e)
   2,3-diaminopropionate ->  (extracellular space)

176. Cadmium exchange (EX_cd2_e)
   Cadmium ->  (extracellular space)

177. Enterochelin exchange (EX_enter_e)
   Enterochelin ->  (extracellular space)

178. Ferrichrome minus Fe(III) exchange (EX_fecrm_un_e)
   Ferrichrome minus Fe(III) ->  (extracellular space)

179. Cys-Gly exchange (EX_cgly_e)
   Cys Gly ->  (extracellular space)

180. Chitobiose exchange (EX_chtbs_e)
   N,N'-diacetylchitobiose ->  (extracellular space)

181. GMP exchange (EX_gmp_e)
   GMP ->  (extracellular space)

182. Hydrogen peroxide exchange (EX_h2o2_e)
   Hydrogen peroxide ->  (extracellular space)

183. UMP exchange (EX_ump_e)
   UMP ->  (extracellular space)

184. Pyridoxamine exchange (EX_pydam_e)
   Pyridoxamine ->  (extracellular space)

185. Fructoselysine exchange (EX_frulys_e)
   Fructoselysine ->  (extracellular space)

186. Phosphoethanolamine KDO(2)-lipid (A) exchange (EX_enlipa_e)
   Phosphoethanolamine KDO(2)-lipid (A) ->  (extracellular space)

187. Hepta-acylated core oligosaccharide lipid A (E. coli) exchange (EX_hacolipa_e)
   Hepta-acylated core oligosaccharide lipid A (E. coli) ->  (extracellular space)

188. Ethanolamine exchange (EX_etha_e)
   Ethanolamine ->  (extracellular space)

189. Hexadecanoate (n-C16:0) exchange (EX_hdca_e)
   Hexadecanoate (n-C16:0) ->  (extracellular space)

190. D-Glucarate exchange (EX_glcr_e)
   D-Glucarate ->  (extracellular space)

191. H2O exchange (EX_h2o_e)
   H2O ->  (extracellular space)

192. D-Alanine exchange (EX_ala__D_e)
   D-Alanine ->  (extracellular space)

193. D-Mannitol exchange (EX_mnl_e)
   D-Mannitol ->  (extracellular space)

194. Maltose exchange (EX_malt_e)
   Maltose ->  (extracellular space)

195. (R)-Pantothenate exchange (EX_pnto__R_e)
   (R)-Pantothenate <->  (extracellular space)

196. L-Asparagine exchange (EX_asn__L_e)
   L-Asparagine ->  (extracellular space)

197. Citrate exchange (EX_cit_e)
   Citrate ->  (extracellular space)

198. Nitrite exchange (EX_no2_e)
   Nitrite ->  (extracellular space)

199. D-Glucosamine exchange (EX_gam_e)
   D-Glucosamine ->  (extracellular space)

200. Myo-Inositol exchange (EX_inost_e)
   Myo-Inositol ->  (extracellular space)

201. Molybdate exchange (EX_mobd_e)
   Molybdate ->  (extracellular space)

202. Sulfate exchange (EX_so4_e)
   Sulfate ->  (extracellular space)

203. L-Phenylalanine exchange (EX_phe__L_e)
   L-Phenylalanine ->  (extracellular space)

204. L-Threonine exchange (EX_thr__L_e)
   L-Threonine ->  (extracellular space)

205. Uridine exchange (EX_uri_e)
   Uridine ->  (extracellular space)

206. Ammonia exchange (EX_nh4_e)
   Ammonium ->  (extracellular space)

207. Dodecanoate (n-C12:0) exchange (EX_ddca_e)
   Dodecanoate (n-C12:0) ->  (extracellular space)

208. Alpha-D-Ribose 5-phosphate exchange (EX_r5p_e)
   Alpha-D-Ribose 5-phosphate ->  (extracellular space)

209. Glycerol 2-phosphate exchange (EX_glyc2p_e)
   Glycerol 2-phosphate ->  (extracellular space)

210. Hepta-acylated KDO(2)-lipid (A) exchange (EX_halipa_e)
   Hepta-acylated KDO(2)-lipid (A) ->  (extracellular space)

211. CMP exchange (EX_cmp_e)
   CMP ->  (extracellular space)

212. Maltohexaose exchange (EX_malthx_e)
   Maltohexaose ->  (extracellular space)

213. Cytosine exchange (EX_csn_e)
   Cytosine ->  (extracellular space)

214. Ethanol exchange (EX_etoh_e)
   Ethanol ->  (extracellular space)

215. Sn-Glycero-3-phosphoethanolamine exchange (EX_g3pe_e)
   Sn-Glycero-3-phosphoethanolamine ->  (extracellular space)

216. Phenylacetaldehyde exchange (EX_pacald_e)
   Phenylacetaldehyde ->  (extracellular space)

217. L-Histidine exchange (EX_his__L_e)
   L-Histidine ->  (extracellular space)

218. K+ exchange (EX_k_e)
   Potassium ->  (extracellular space)

219. Sodium exchange (EX_na1_e)
   Sodium ->  (extracellular space)

220. Dimethyl sulfoxide exchange (EX_dmso_e)
   Dimethyl sulfoxide ->  (extracellular space)

221. (S)-Propane-1,2-diol exchange (EX_12ppd__S_e)
   (S)-Propane-1,2-diol ->  (extracellular space)

222. Phenylpropanoate exchange (EX_pppn_e)
   Phenylpropanoate ->  (extracellular space)

223. N-Acetyl-D-glucosamine 1-phosphate exchange (EX_acgam1p_e)
   N-Acetyl-D-glucosamine 1-phosphate ->  (extracellular space)

224. Galactitol exchange (EX_galt_e)
   Galactitol ->  (extracellular space)

225. D-Glucuronate 1-phosphate exchange (EX_glcur1p_e)
   D-Glucuronate 1-phosphate ->  (extracellular space)

226. L-Threonine O-3-phosphate exchange (EX_thrp_e)
   L-Threonine O-3-phosphate ->  (extracellular space)

227. Formaldehyde exchange (EX_fald_e)
   Formaldehyde ->  (extracellular space)

228. Pyridoxine exchange (EX_pydxn_e)
   Pyridoxine ->  (extracellular space)

229. N-Acetyl-D-galactosamine exchange (EX_acgal_e)
   N-Acetyl-D-galactosamine ->  (extracellular space)

230. Sulfur dioxide exchange (EX_so2_e)
   Sulfur dioxide ->  (extracellular space)

231. Dimethyl sulfide exchange (EX_dms_e)
   Dimethyl sulfide ->  (extracellular space)

232. N-Acetyl-D-galactosamine 1-phosphate exchange (EX_acgal1p_e)
   N-Acetyl-D-galactosamine 1-phosphate ->  (extracellular space)

233. Hydrogen cyanide exchange (EX_cyan_e)
   Hydrogen cyanide ->  (extracellular space)

234. Phosphotyrosine exchange (EX_tyrp_e)
   Phosphotyrosine ->  (extracellular space)

235. UDP-N-acetyl-D-glucosamine exchange (EX_uacgam_e)
   UDP-N-acetyl-D-glucosamine ->  (extracellular space)

236. UDP-N-acetyl-D-galactosamine exchange (EX_udpacgal_e)
   UDP-N-acetyl-D-galactosamine ->  (extracellular space)

237. UDPglucose exchange (EX_udpg_e)
   UDPglucose ->  (extracellular space)

238. UDPgalactose exchange (EX_udpgal_e)
   UDPgalactose ->  (extracellular space)

239. UDP-D-glucuronate exchange (EX_udpglcur_e)
   UDP-D-glucuronate ->  (extracellular space)

240. 1,4-alpha-D-glucan exchange (EX_14glucan_e), EC 2.4.1.161
   1,4-alpha-D-glucan ->  (extracellular space)

241. O-Phospho-L-serine exchange (EX_pser__L_e)
   O-Phospho-L-serine ->  (extracellular space)

242. Xanthosine 5'-phosphate exchange (EX_xmp_e)
   Xanthosine 5'-phosphate ->  (extracellular space)

243. DAMP exchange (EX_damp_e)
   DAMP ->  (extracellular space)

244. DIMP exchange (EX_dimp_e)
   DIMP C10H12N4O7P ->  (extracellular space)

245. Thiocyanate exchange (EX_tcynt_e)
   Thiocyanate ->  (extracellular space)

246. Ferric 2,3-dihydroxybenzoylserine exchange (EX_fe3dhbzs_e)
   Ferric 2,3-dihydroxybenzoylserine ->  (extracellular space)

247. Ferroxamine minus Fe(3) exchange (EX_feoxam_un_e)
   Ferroxamine minus Fe(3) ->  (extracellular space)

248. Sn-Glycero-3-phosphocholine exchange (EX_g3pc_e)
   Sn-Glycero-3-phosphocholine ->  (extracellular space)

249. Glycerophosphoglycerol exchange (EX_g3pg_e)
   Glycerophosphoglycerol ->  (extracellular space)

250. Sn-Glycero-3-phospho-1-inositol exchange (EX_g3pi_e)
   Sn-Glycero-3-phospho-1-inositol ->  (extracellular space)

251. Glycerophosphoserine exchange (EX_g3ps_e)
   Glycerophosphoserine ->  (extracellular space)

252. Phenethylamine exchange (EX_peamn_e)
   Phenethylamine ->  (extracellular space)

253. 3,4-Dihydroxyphenylacetaldehyde exchange (EX_34dhpac_e)
   3,4-Dihydroxyphenylacetaldehyde ->  (extracellular space)

254. L-Cysteine exchange (EX_cys__L_e)
   L-Cysteine ->  (extracellular space)

255. Guanosine exchange (EX_gsn_e)
   Guanosine ->  (extracellular space)

256. Orotate exchange (EX_orot_e)
   Orotate ->  (extracellular space)

257. 2(alpha-D-Mannosyl)-D-glycerate exchange (EX_manglyc_e)
   2(alpha-D-Mannosyl)-D-glycerate ->  (extracellular space)

258. L-methionine-R-sulfoxide exchange (EX_metsox_R__L_e)
   L-methionine-R-sulfoxide ->  (extracellular space)

259. Chloride exchange (EX_cl_e)
   Chloride ->  (extracellular space)

260. DGMP exchange (EX_dgmp_e)
   DGMP ->  (extracellular space)

261. 4-Hydroxyphenylacetaldehyde exchange (EX_4hoxpacd_e)
   4-Hydroxyphenylacetaldehyde ->  (extracellular space)

262. 3-(3-hydroxy-phenyl)propionate exchange (EX_3hpppn_e)
   3-(3-hydroxy-phenyl)propionate ->  (extracellular space)

263. D-Mannose 6-phosphate exchange (EX_man6p_e)
   D-Mannose 6-phosphate ->  (extracellular space)

264. Thiosulfate exchange (EX_tsul_e)
   Thiosulfate ->  (extracellular space)

265. Nitrous oxide exchange (EX_n2o_e)
   Nitrous oxide ->  (extracellular space)

266. Maltotetraose exchange (EX_maltttr_e)
   Maltotetraose ->  (extracellular space)

267. D-Alanyl-D-alanine exchange (EX_alaala_e)
   D-Alanyl-D-alanine ->  (extracellular space)

268. DTMP exchange (EX_dtmp_e)
   DTMP ->  (extracellular space)

269. Lipoate exchange (EX_lipoate_e)
   Lipoate ->  (extracellular space)

270. Pyridoxal exchange (EX_pydx_e)
   Pyridoxal ->  (extracellular space)

271. D-Glucose 1-phosphate exchange (EX_g1p_e)
   D-Glucose 1-phosphate ->  (extracellular space)

272. DsbC:glutathione thiotransferase (DSBCGT)
   Protein disulfide isomerase II (oxidized) + 2 Reduced glutathione -> Protein disulfide isomerase II (reduced) + Oxidized glutathione  (periplasm)
   Genes: dsbC

273. DsbG:glutathione thiotransferase (DSBGGT)
   Periplasmic disulfide isomerase/thiol-disulphide oxidase (oxidized) + 2 Reduced glutathione -> Periplasmic disulfide isomerase/thiol-disulphide oxidase (reduced) + Oxidized glutathione  (periplasm)
   Genes: dsbG

274. O2 exchange (EX_o2_e)
   O2 ->  (extracellular space)

275. L-Prolinylglycine exchange (EX_progly_e)
   L-Prolinylglycine ->  (extracellular space)

276. Beta D-Galactose exchange (EX_gal_bD_e)
   Beta D-Galactose ->  (extracellular space)

277. DUMP exchange (EX_dump_e)
   DUMP ->  (extracellular space)

278. (R)-Propane-1,2-diol exchange (EX_12ppd__R_e)
   (R)-Propane-1,2-diol ->  (extracellular space)

279. Superoxide anion exchange (EX_o2s_e)
   Superoxide anion ->  (extracellular space)

280. Alpha-D-Galactose 1-phosphate exchange (EX_gal1p_e)
   Alpha-D-Galactose 1-phosphate ->  (extracellular space)

281. DCMP exchange (EX_dcmp_e)
   DCMP ->  (extracellular space)

282. 2',3'-Cyclic CMP exchange (EX_23ccmp_e)
   2',3'-Cyclic CMP ->  (extracellular space)

283. 3'-cmp exchange (EX_3cmp_e)
   3 CMP ->  (extracellular space)

284. DsbD reductase (DSBDR)
   Fused thiol:disulfide interchange protein (oxidized) + Reduced thioredoxin -> Fused thiol:disulfide interchange protein (reduced) + Oxidized thioredoxin  (cytosol)
   Genes: (trxC and dsbD) or (trxA and dsbD)

285. Urate exchange (EX_urate_e)
   Urate ->  (extracellular space)

286. Shikimate exchange (EX_skm_e)
   Shikimate ->  (extracellular space)

287. Coprogen unloaded (no Fe(III)) exchange (EX_cpgn_un_e)
   Coprogen unloaded (no Fe(III)) ->  (extracellular space)

288. Silver exchange (EX_ag_e)
   Silver ->  (extracellular space)

289. D-Cysteine exchange (EX_cys__D_e)
   D-Cysteine ->  (extracellular space)

290. O-Acetyl-L-serine exchange (EX_acser_e)
   O-Acetyl-L-serine ->  (extracellular space)

291. Cu+ exchange (EX_cu_e)
   Cu+ ->  (extracellular space)

292. Aerobactin minus Fe3 exchange (EX_arbtn_e)
   Aerobactin minus Fe3 ->  (extracellular space)

293. NADH peroxidase (NADHPO), EC 1.11.1.1
   Hydrogen peroxide + H+ + NADH -> 2 H2O + NAD+  (cytosol)
   Genes: ahpF and ahpC

294. Dopamine exchange (EX_dopa_e)
   Dopamine ->  (extracellular space)

295. D-tartrate exchange (EX_tartr__D_e)
   D-tartrate ->  (extracellular space)

296. L-Galactonate exchange (EX_galctn__L_e)
   L-Galactonate ->  (extracellular space)

297. L-Homoserine exchange (EX_hom__L_e)
   L-Homoserine ->  (extracellular space)

298. Tungstate exchange (EX_tungs_e)
   Tungstate ->  (extracellular space)

299. D-carnitine exchange (EX_crn__D_e)
   D-Carnitine ->  (extracellular space)

300. L-alanine-D-glutamate-meso-2,6-diaminoheptanedioate-D-alanine exchange (EX_LalaDgluMdapDala_e)
   L-alanine-D-glutamate-meso-2,6-diaminoheptanedioate-D-alanine ->  (extracellular space)

301. 5-Dehydro-D-gluconate exchange (EX_5dglcn_e)
   5-Dehydro-D-gluconate ->  (extracellular space)

302. L-alanine-D-glutamate-meso-2,6-diaminoheptanedioate exchange (EX_LalaDgluMdap_e)
   L-alanine-D-glutamate-meso-2,6-diaminoheptanedioate ->  (extracellular space)

303. Psicoselysine exchange (EX_psclys_e)
   Psicoselysine ->  (extracellular space)

304. N-Acetyl-D-glucosamine(anhydrous)N-Acetylmuramic acid exchange (EX_anhgm_e)
   N-Acetyl-D-glucosamine(anhydrous)N-Acetylmuramic acid ->  (extracellular space)

305. Propanal exchange (EX_ppal_e)
   Propanal ->  (extracellular space)

306. Selenite exchange (EX_slnt_e)
   Selenite ->  (extracellular space)

307. L-alanine-D-glutamate exchange (EX_LalaDglu_e)
   L-alanine-D-glutamate ->  (extracellular space)

308. 5-Methylthio-D-ribose exchange (EX_5mtr_e)
   5-Methylthio-D-ribose ->  (extracellular space)

309. L-alanine-L-glutamate exchange (EX_LalaLglu_e)
   L-alanine-L-glutamate ->  (extracellular space)

310. Tetracycline exchange (EX_ttrcyc_e)
   Tetracycline ->  (extracellular space)

311. Minocycline exchange (EX_mincyc_e)
   Minocycline ->  (extracellular space)

312. Arbutin exchange (EX_arbt_e)
   Arbutin ->  (extracellular space)

313. D-Xylonate exchange (EX_dxylnt_e)
   D-Xylonate ->  (extracellular space)

314. (2R,4S)-2-methyl-2,3,3,4-tetrahydroxytetrahydrofuran exchange (EX_mththf_e)
   (2R,4S)-2-methyl-2,3,3,4-tetrahydroxytetrahydrofuran ->  (extracellular space)

315. Tellurite methyltransferase (TEO2M)
   S-Adenosyl-L-methionine + Tellurite -> S-Adenosyl-L-homocysteine + Methanetelluronate  (cytosol)
   Genes: tehB

316. Doxorubicin exchange (EX_doxrbcn_e)
   Doxorubicin ->  (extracellular space)

317. 2,3-Dihydroxypropane-1-sulfonate exchange (EX_dhps_e)
   2,3-Dihydroxypropane-1-sulfonate ->  (extracellular space)

318. Cesium ion exchange (EX_cs1_e)
   Cesium ion ->  (extracellular space)

319. Fusidic acid exchange (EX_fusa_e)
   Fusidic acid ->  (extracellular space)

320. Methylphosphonic acid exchange (EX_mepn_e)
   Methylphosphonic acid ->  (extracellular space)

321. Chloramphenicol exchange (EX_cm_e)
   Chloramphenicol ->  (extracellular space)

322. Novobiocin exchange (EX_novbcn_e)
   Novobiocin ->  (extracellular space)

323. 2-Deoxy-D-glucose exchange (EX_2dglc_e)
   2 Deoxy D glucose ->  (extracellular space)

324. Sulphoquinovose exchange (EX_sq_e)
   Sulphoquinovose ->  (extracellular space)

325. 4-aminobenzoyl-glutamate exchange (EX_4abzglu_e)
   4-aminobenzoyl-glutamate ->  (extracellular space)

326. Rifampin exchange (EX_rfamp_e)
   Rifampin ->  (extracellular space)

327. 1-O-methyl-Beta-D-glucuronate exchange (EX_metglcur_e)
   1-O-methyl-Beta-D-glucuronate ->  (extracellular space)

328. Quinate exchange (EX_quin_e)
   Quinate ->  (extracellular space)

329. 3-Hydroxypropanoate exchange (EX_3hpp_e)
   3-Hydroxypropanoate ->  (extracellular space)

Genes: phoA, grxB, grxC, grxD, grxA, dsbC, dsbG, trxC, dsbD, trxA, ahpF, ahpC, tehB